Amino sugar and nucleotide sugar metabolism - Pseudomonas aeruginosa PA38182
KEGG pathway paeu00520
Organism: Pseudomonas aeruginosa PA38182 (Prokaryotes > Bacteria > other Gammaproteobacteria > Pseudomonas)
The steps and any description are KEGG's general ones. This genome's genes are matched to them by orthology.
Only part of this genome's gene assignments is listed here.
Class: Metabolism > Glycan biosynthesis and metabolism

## UDP-MurNAc biosynthesis, Fru-6P => UDP-MurNAc (module M00995, complete in this genome)
(1) D-Fructose 6-phosphate => D-Glucosamine 6-phosphate. L-Glutamine + D-Fructose 6-phosphate <=> L-Glutamate + D-Glucosamine 6-phosphate (R00768, EC 2.6.1.16). Catalysed by glutamine---fructose-6-phosphate transaminase (isomerizing): glmS_2 (BN889_00002), BN889_04156.
(2) D-Glucosamine 6-phosphate <=> alpha-D-Glucosamine 1-phosphate. alpha-D-Glucosamine 1-phosphate <=> D-Glucosamine 6-phosphate (R02060, EC 5.4.2.10). Catalysed by phosphoglucosamine mutase: glmM (BN889_05288).
(3) alpha-D-Glucosamine 1-phosphate => N-Acetyl-alpha-D-glucosamine 1-phosphate. Acetyl-CoA + alpha-D-Glucosamine 1-phosphate <=> CoA + N-Acetyl-alpha-D-glucosamine 1-phosphate (R05332, EC 2.3.1.157). Catalysed by bifunctional UDP-N-acetylglucosamine pyrophosphorylase / glucosamine-1-phosphate N-acetyltransferase: glmU (BN889_00005).
(4) N-Acetyl-alpha-D-glucosamine 1-phosphate => UDP-N-acetyl-alpha-D-glucosamine. UTP + N-Acetyl-alpha-D-glucosamine 1-phosphate <=> Diphosphate + UDP-N-acetyl-alpha-D-glucosamine (R00416, EC 2.7.7.23). Catalysed by bifunctional UDP-N-acetylglucosamine pyrophosphorylase / glucosamine-1-phosphate N-acetyltransferase: glmU.
(5) UDP-N-acetyl-alpha-D-glucosamine => UDP-N-acetyl-3-(1-carboxyvinyl)-D-glucosamine. Phosphoenolpyruvate + UDP-N-acetyl-alpha-D-glucosamine <=> UDP-N-acetyl-3-(1-carboxyvinyl)-D-glucosamine + Orthophosphate (R00660, EC 2.5.1.7). Catalysed by UDP-N-acetylglucosamine 1-carboxyvinyltransferase: murA (BN889_04947).
(6) UDP-N-acetyl-3-(1-carboxyvinyl)-D-glucosamine => UDP-N-acetylmuramate. UDP-N-acetylmuramate + NAD+ <=> UDP-N-acetyl-3-(1-carboxyvinyl)-D-glucosamine + NADH + H+ (R03191, EC 1.3.1.98). Catalysed by UDP-N-acetylmuramate dehydrogenase: murB (BN889_03326). Alternatively: UDP-N-acetylmuramate + NADP+ <=> UDP-N-acetyl-3-(1-carboxyvinyl)-D-glucosamine + NADPH + H+ (R03192, EC 1.3.1.98). Catalysed by UDP-N-acetylmuramate dehydrogenase: murB.

## UDP-MurNAc biosynthesis, anhMurNAc => UDP-MurNAc (module M00996, complete in this genome)
(1) 1,6-Anhydro-N-acetyl-beta-muramate => N-Acetylmuramic acid 6-phosphate. ATP + 1,6-Anhydro-N-acetyl-beta-muramate + H2O <=> ADP + N-Acetylmuramic acid 6-phosphate (R12755, EC 2.7.1.170). Catalysed by anhydro-N-acetylmuramic acid kinase: anmK (BN889_00753).
(2) N-Acetylmuramic acid 6-phosphate => N-Acetylmuramate. N-Acetylmuramic acid 6-phosphate + H2O <=> N-Acetylmuramate + Orthophosphate (R11785, EC 3.1.3.105). Catalysed by N-acetyl-D-muramate 6-phosphate phosphatase: BN889_03522.
(3) N-Acetylmuramate => N-Acetylmuramic acid alpha-1-phosphate. N-Acetylmuramate + ATP <=> N-Acetylmuramic acid alpha-1-phosphate + ADP (R11024, EC 2.7.1.221). Catalysed by N-acetylmuramate 1-kinase: BN889_00694.
(4) N-Acetylmuramic acid alpha-1-phosphate => UDP-N-acetylmuramate. N-Acetylmuramic acid alpha-1-phosphate + UTP <=> UDP-N-acetylmuramate + Diphosphate (R11025, EC 2.7.7.99). Catalysed by N-acetyl-alpha-D-muramate 1-phosphate uridylyltransferase: BN889_00695.

## UDP-Glc biosynthesis, Glc => UDP-Glc (module M00549, complete in this genome)
(1) alpha-D-Glucose => alpha-D-Glucose 6-phosphate. ATP + alpha-D-Glucose <=> ADP + alpha-D-Glucose 6-phosphate (R01786, EC 2.7.1.2). Catalysed by glucokinase: glk (BN889_03543).
(2) alpha-D-Glucose 6-phosphate <=> D-Glucose 1-phosphate. D-Glucose 1-phosphate <=> alpha-D-Glucose 6-phosphate (R00959, EC 5.4.2.2). Catalysed by phosphomannomutase / phosphoglucomutase: algC (BN889_05902).
(3) D-Glucose 1-phosphate <=> UDP-glucose. UTP + D-Glucose 1-phosphate <=> Diphosphate + UDP-glucose (R00289, EC 2.7.7.9). Catalysed by UTP--glucose-1-phosphate uridylyltransferase: galU (BN889_02206).

## GDP-Man biosynthesis, Fru-6P => GDP-Man (module M01000, complete in this genome)
(1) D-Fructose 6-phosphate <=> D-Mannose 6-phosphate. D-Mannose 6-phosphate <=> D-Fructose 6-phosphate (R00772, EC 5.3.1.8). Catalysed by mannose-1-phosphate guanylyltransferase / mannose-6-phosphate isomerase: pslB (BN889_02434), algA (BN889_03922), wbpW (BN889_06059).
(2) D-Mannose 6-phosphate <=> D-Mannose 1-phosphate (R01818, EC 5.4.2.8). Catalysed by phosphomannomutase / phosphoglucomutase: algC.
(3) D-Mannose 1-phosphate <=> GDP-mannose. GTP + D-Mannose 1-phosphate <=> Diphosphate + GDP-mannose (R00885, EC 2.7.7.13). Catalysed by mannose-1-phosphate guanylyltransferase / mannose-6-phosphate isomerase: pslB, algA, wbpW.

## Further reactions
* UDP-glucose => UDP-glucuronate. UDP-glucose + H2O + 2 NAD+ <=> UDP-glucuronate + 2 NADH + 2 H+ (R00286, EC 1.1.1.22). Catalysed by UDPglucose 6-dehydrogenase: BN889_02204, BN889_02205, BN889_03930.
* UDP-glucose <=> UDP-alpha-D-galactose (R00291, EC 5.1.3.2). Catalysed by UDP-glucose 4-epimerase: BN889_04516.
* Chitin => N-Acetyl-D-glucosamine. Chitin + H2O <=> N-Acetyl-D-glucosamine + Chitin (R01206, EC 3.2.1.14). Catalysed by chitinase: chiC (BN889_02510).
* N-Acetyl-D-glucosamine 6-phosphate => D-Glucosamine 6-phosphate. N-Acetyl-D-glucosamine 6-phosphate + H2O <=> D-Glucosamine 6-phosphate + Acetate (R02059, EC 3.5.1.25). Catalysed by N-acetylglucosamine-6-phosphate deacetylase: BN889_04155.
* N-Acetyl-D-glucosamine => N-Acetyl-D-glucosamine 6-phosphate. Protein N(pi)-phospho-L-histidine + N-Acetyl-D-glucosamine <=> Protein histidine + N-Acetyl-D-glucosamine 6-phosphate (R05199, EC 2.7.1.193). Catalysed by N-acetylglucosamine PTS system EIICBA or EIICB component: BN889_04159.
* N-Acetyl-D-glucosamine => N-Acetyl-alpha-D-glucosamine 1-phosphate. N-Acetyl-D-glucosamine + ATP <=> N-Acetyl-alpha-D-glucosamine 1-phosphate + ADP (R08968, EC 2.7.1.162, 2.7.1.-). Catalysed by N-acetylmuramate 1-kinase: BN889_00694.
* Chitin => Chitobiose. Chitin + H2O <=> Chitobiose + Chitin (R02334, EC 3.2.1.14). Catalysed by chitinase: chiC.
* Chitobiose => N-Acetyl-D-glucosamine. Chitobiose + H2O <=> 2 N-Acetyl-D-glucosamine (R00022, EC 3.2.1.52). Catalysed by beta-N-acetylhexosaminidase: BN889_03357.
* alpha-D-Glucose 6-phosphate <=> beta-D-Fructose 6-phosphate (R02740, EC 5.3.1.9). Catalysed by glucose-6-phosphate isomerase: pgi (BN889_05269).
* alpha-D-Glucose 6-phosphate <=> D-Fructose 6-phosphate (R13199, EC 5.3.1.9). Catalysed by glucose-6-phosphate isomerase: pgi.
* D-Glucose 1-phosphate => dTDP-glucose. dTTP + D-Glucose 1-phosphate <=> Diphosphate + dTDP-glucose (R02328, EC 2.7.7.24). Catalysed by glucose-1-phosphate thymidylyltransferase: rmlA (BN889_05743).
* GDP-mannose => GDP-D-mannuronate. GDP-mannose + H2O + 2 NAD+ <=> GDP-D-mannuronate + 2 NADH + 2 H+ (R00880, EC 1.1.1.132). Catalysed by GDP-mannose 6-dehydrogenase: algD (BN889_03910).
* D-Fructose => D-Fructose 6-phosphate. ATP + D-Fructose <=> ADP + D-Fructose 6-phosphate (R00760, EC 2.7.1.4). Catalysed by fructokinase: mtlZ (BN889_02565).

## Modules complete in this genome
* UDP-Glc biosynthesis, Glc => UDP-Glc (M00549)
* UDP-GlcNAc biosynthesis, prokaryotes, Fru-6P => UDP-GlcNAc (M00909)
* UDP-MurNAc biosynthesis, Fru-6P => UDP-MurNAc (M00995)
* UDP-MurNAc biosynthesis, anhMurNAc => UDP-MurNAc (M00996)
* GDP-Man biosynthesis, Fru-6P => GDP-Man (M01000)
